1,2-propanediol biosynthesis from lactate (engineered) in an organism or community that the file does not name
Subsystem of filtered-Reactions.tbl (DriesClose/Validation-PaRMMoSaHN), a genome-scale metabolic model of an organism or community that the file does not name. It holds 3 reactions and 5 genes.

1. lactoyl-CoA:propanoate CoA-transferase, EC 2.8.3.1
   Propionate + Lactoyl-CoA ⇌ H+ + L-Lactate + Propionyl-CoA  (cytosol)
   Genes: HFBJIN_10585 or HFBJIN_17070 or HFBJIN_17395 or HFBJIN_19550 or HFBJIN_23095
   KEGG R01449; MetaNetX MNXR106999

2. Acetyl-CoA:propanoate CoA-transferase, EC 2.8.3.1
   Acetyl-CoA + Propionate ⇌ Acetate + Propionyl-CoA  (cytosol)
   Genes: HFBJIN_10585 or HFBJIN_17070 or HFBJIN_17395 or HFBJIN_19550 or HFBJIN_23095
   KEGG R00928; MetaNetX MNXR106755

3. rxn03798, EC 2.8.3.1
   Acetate + Lactoyl-CoA ⇌ H+ + Acetyl-CoA + L-Lactate  (cytosol)
   Genes: HFBJIN_10585 or HFBJIN_17070 or HFBJIN_17395 or HFBJIN_19550 or HFBJIN_23095
   KEGG R05508; MetaNetX MNXR109644